One subsystem of 2702.178 (emmamglass/Gardnerella_Pangenome), a genome-scale metabolic model of Gardnerella vaginalis: 8 reactions and 7 genes.
The model file names no subsystems; reactions are grouped by the subsystem or pathway that their identifiers have in BiGG, VMH, KEGG or MetaCyc, so a group may be only a fragment of its pathway.
Gene identifiers with a prefix, such as gvg:HMPREF0421_20627, appear to be sequence matches in KEGG and can belong to other species.

1. rxn02485
   Toxopyrimidine => AIR  (cytosol)
   Genes: gvg:HMPREF0421_20627

2. Hydroxyethylthiazole Kinase, EC 2.7.1.50
   4-Methyl-5--2-hydroxyethyl-thiazole + ATP <=> 4-Methyl-5--2-phosphoethyl-thiazole + ADP + H+  (cytosol)
   Genes: gvh:HMPREF9231_0999 or gvh:HMPREF9231_0090

3. glycine oxidase, EC 1.4.3.19
   Glycine => Iminoglycine + 2 H+  (cytosol)
   Genes: gvh:HMPREF9231_1298

4. Hydroxymethylpyrimidine Kinase (Phosphorylating), EC 2.7.1.49
   ATP + Toxopyrimidine <=> ADP + H+ + 4-Amino-5-phosphomethyl-2-methylpyrimidine  (cytosol)
   Genes: gvg:HMPREF0421_20209

5. Hydroxymethylpyrimidine Phosphokinase, EC 2.7.4.7
   4-Amino-5-phosphomethyl-2-methylpyrimidine + ATP <=> 4-Amino-2-methyl-5-diphosphomethylpyrimidine + ADP  (cytosol)
   Genes: gvg:HMPREF0421_20209

6. Rxnqt-4191.D, EC 3.1.3.-, 3.1.3.100, 3.1.3.2
   Thiamine phosphate + H2O => Thiamin + Phosphate + H+  (cytosol)
   Genes: psuu:Psuf_007680

7. Thiamine Pyrophosphokinase, EC 2.7.6.2
   ATP + Thiamin <=> AMP + TPP + H+  (cytosol)
   Genes: gvg:HMPREF0421_21167

8. Thiamin Diphosphate Phosphohydrolase, EC 3.6.1.15
   H2O + TPP <=> Phosphate + H+ + Thiamine phosphate  (cytosol)
   Genes: psuu:Psuf_007680

Genes: psuu:Psuf_007680, gvg:HMPREF0421_20627, gvh:HMPREF9231_0999, gvh:HMPREF9231_0090, gvg:HMPREF0421_21167, gvh:HMPREF9231_1298, gvg:HMPREF0421_20209

Subsystem: Thiamine metabolism